ArabidopsisCoreModel (emilpaulitz/PCM): Citrate cycle (TCA cycle)
Organism: Arabidopsis thaliana
6 reactions and 20 genes.
The model file names no subsystems; reactions are grouped by the subsystem or pathway that their identifiers have in BiGG, VMH, KEGG or MetaCyc, so a group may be only a fragment of its pathway.

- Succinate + Ubiquinone → Fumarate + Ubiquinol in the mitochondrion. SCA dehydrogenase (Q) (EC 1.3.5.1), encoded by (SDH1-1 [AT5G66760] or SDH1-2 [AT2G18450]) and (SDH2-1 [AT3G27380] or SDH2-2 [AT5G40650] or SDH2-3 [AT5G65165]) and (SDH3-1 [AT5G09600] or SDH3-2 [AT4G32210]) and SDH4 [AT2G46505] and SDH5 [AT1G47420] and SDH6 [AT1G08480] and (SDH7 [AT3G47833] or SDH7 [AT5G62575]) and SDH8 [AT2G46390].
- NAD+ + Malate ⇌ H+ + NADH + Oxaloacetate in the mitochondrion. Mal dehydrogenase (EC 1.1.1.37), encoded by mMDH1 [AT1G53240] or mMDH2 [AT3G15020].
- Acetyl-Coenzyme A + Oxaloacetate + H2O → H+ + CoA + Citrate in the mitochondrion. Cit synthase (EC 2.3.3.1), encoded by ATCS [AT2G44350] or CSY5 [AT3G60100].
- Citrate ⇌ H2O + cis-Aconitate in the mitochondrion. Aconitase dehydration (EC 4.2.1.3), encoded by ACO1 [AT4G35830] or ACO3 [AT2G05710] or ACO2 [AT4G26970].
- H2O + cis-Aconitate ⇌ Isocitrate in the mitochondrion. Aconitase hydration (EC 4.2.1.3), encoded by ACO1 [AT4G35830] or ACO3 [AT2G05710] or ACO2 [AT4G26970].
- H2O + Fumarate → Malate in the cytosol. Fum hydratase (EC 4.2.1.2), encoded by FUM2 [AT5G50950].